Tropane, piperidine and pyridine alkaloid biosynthesis in Rhodoferax ferrireducens (strain DSM 15236 / ATCC BAA-621 / T118)
Subsystem of Path2Models BMID000000141118, a genome-scale metabolic model of Rhodoferax ferrireducens (strain DSM 15236 / ATCC BAA-621 / T118). It holds 5 reactions and 8 genes.
The model assigns no subsystems; reactions are grouped by the KEGG pathway of their KEGG reaction, so a group may be only a fragment of its pathway. Arrows are two-way because the pipeline did not curate directions.

1. L-lysine carboxy-lyase (cadaverine-forming) (MNXR3346_i), EC 4.1.1.18
   H(+) + L-lysinium(1+) <=> CO(2) + cadaverine  (intracellular)
   Genes: Rfer_2126 or MetaCyc_GHU9_2147_MONOMER
   KEGG R00462

2. L-Phenylalanine:2-oxoglutarate aminotransferase (MNXR32168_i), EC 2.6.1.1, 2.6.1.24, 2.6.1.42, 2.6.1.5, 2.6.1.57, 2.6.1.58, 2.6.1.60, 2.6.1.7, 2.6.1.9
   2-oxoglutarate + L-phenylalanine <=> keto-phenylpyruvate + L-glutamate  (intracellular)
   Genes: Rfer_2174 or Rfer_1408 or Rfer_2615 or Rfer_2947 or Rfer_0881 or MetaCyc_GHU9_2195_MONOMER
   KEGG R00694

3. L-phenylalanine:pyruvate aminotransferase (MNXR8072_i), EC 2.6.1.58
   pyruvate + L-phenylalanine <=> keto-phenylpyruvate + L-alanine zwitterion  (intracellular)
   Genes: Rfer_0881 or Rfer_1408 or Rfer_2174 or Rfer_2615 or Rfer_2947
   KEGG R00692

4. L-Lysine:NAD+ 6-oxidoreductase (deaminating) (MNXR7284_i), EC 1.4.1.18
   H2O + L-lysinium(1+) + NAD(+) <=> H(+) + NADH(2-) + NH4(+) + allysine zwitterion  (intracellular)
   KEGG R00446

5. (S)-2-Amino-6-oxohexanoate hydro-lyase (spontaneous) (MNXR317_i), EC 1.4.1.18
   H(+) + H2O + L-1-piperideine-6-carboxylate <=> allysine zwitterion  (intracellular)
   KEGG R02317

Genes: Rfer_2126, MetaCyc_GHU9_2147_MONOMER, Rfer_2174, Rfer_1408, Rfer_2615, Rfer_2947, Rfer_0881, MetaCyc_GHU9_2195_MONOMER